Carbon fixation pathways in prokaryotes in Burkholderia cepacia (strain J2315 / LMG 16656)
Subsystem of Path2Models BMID000000141094, a genome-scale metabolic model of Burkholderia cepacia (strain J2315 / LMG 16656). It holds 30 reactions and 116 genes.
The model assigns no subsystems; reactions are grouped by the KEGG pathway of their KEGG reaction, so a group may be only a fragment of its pathway. Arrows are two-way because the pipeline did not curate directions.

1. Succinate:CoA ligase (ADP-forming) (MNXR4958_i), EC 6.2.1.4, 6.2.1.5
   ADP + phosphate + succinyl-CoA(5-) <=> CoA + succinate(2-) + ATP  (intracellular)
   Genes: BCAL0956 or BCAL0957

2. Succinate:(acceptor) oxidoreductase (MNXR55430_i), EC 1.3.5.1, 1.3.99.1
   H(+) + succinate(2-) + FAD <=> H(+) + FADH2 + fumarate(2-)  (intracellular)
   Genes: BCAM0967 or BCAM0968 or BCAM0969 or BCAM0970

3. (S)-malate hydro-lyase (fumarate-forming) (MNXR2338_i), EC 4.2.1.2
   H2O + fumarate(2-) <=> (S)-malate  (intracellular)
   Genes: BCAL2287 or BCAL2908 or MetaCyc_GJI4_2335_MONOMER or MetaCyc_GJI4_2968_MONOMER

4. (S)-malate:NAD+ oxidoreductase (MNXR3464_i), EC 1.1.1.299, 1.1.1.37, 1.1.1.38
   H(+) + NADH(2-) + oxaloacetate <=> NAD(+) + (S)-malate  (intracellular)
   Genes: BCAM0965 or MetaCyc_GJI4_4587_MONOMER

5. succinyl-CoA:malate CoA-transferase (MNXR14596_i), EC 2.8.3.-
   succinyl-CoA(5-) + (S)-malate <=> (S)-malyl-CoA + succinate(2-)  (intracellular)
   Genes: BCAL0956 or BCAL0957

6. (S)-3-Hydroxybutanoyl-CoA:NAD+ oxidoreductase (MNXR2899_i), EC 1.1.1.157, 1.1.1.211, 1.1.1.35
   H(+) + NADH(2-) + acetoacetyl-CoA(4-) <=> (S)-3-hydroxybutanoyl-CoA(4-) + NAD(+)  (intracellular)
   Genes: BCAL0716 or BCAL0885 or BCAL1979 or BCAM0656 or BCAM1712 or BCAM2293 or BCAS0607

7. (S)-3-Hydroxybutanoyl-CoA hydro-lyase (MNXR1863_i), EC 4.2.1.-, 4.2.1.116, 4.2.1.17, 4.2.1.55
   H2O + crotonoyl-CoA(4-) <=> (S)-3-hydroxybutanoyl-CoA(4-)  (intracellular)
   Genes: BCAL0409 or BCAL0687 or BCAM1632 or BCAM1634 or MetaCyc_GJI4_4202_MONOMER or MetaCyc_GJI4_4827_MONOMER or MetaCyc_GJI4_5258_MONOMER or MetaCyc_GJI4_5260_MONOMER or MetaCyc_GJI4_5337_MONOMER or MetaCyc_GJI4_5820_MONOMER or MetaCyc_GJI4_5821_MONOMER or MetaCyc_GJI4_6066_MONOMER or MetaCyc_GJI4_6335_MONOMER or MetaCyc_GJI4_715_MONOMER or MetaCyc_GJI4_744_MONOMER or MetaCyc_GJI4_912_MONOMER or MetaCyc_GJI4_2375_MONOMER

8. 5-methyltetrahydrofolate:NAD+ oxidoreductase (MNXR3644_i), EC 1.5.1.20
   H(+) + NADH(2-) + (6R)-5,10-methylenetetrahydrofolate <=> 5-methyltetrahydrofolate(2-) + NAD(+)  (intracellular)
   Genes: BCAL0147 or MetaCyc_GJI4_154_MONOMER

9. isocitrate hydro-lyase (cis-aconitate-forming) (MNXR30609_i), EC 4.2.1.3
   H2O + cis-aconitate(3-) <=> isocitrate(3-)  (intracellular)
   Genes: BCAM0961 or BCAM1833 or BCAM2701

10. Isocitrate:NADP+ oxidoreductase (decarboxylating) (MNXR31729_i), EC 1.1.1.42
   CO(2) + 2-oxoglutarate + NADPH <=> NADP(+) + isocitrate(3-)  (intracellular)
   Genes: BCAL2735 or BCAL2736

11. 3-hydroxypropionate:NADP+ oxidoreductase (MNXR8993_i), EC 1.1.1.-, 1.1.1.298
   H(+) + 3-oxopropanoate + NADPH <=> NADP(+) + 3-hydroxypropanoate  (intracellular)
   Genes: BCAL3198 or MetaCyc_GJI4_3279_MONOMER

12. 3-oxopropanoate:NADP+ oxidoreductase (CoA-malonylating) (MNXR8994_i), EC 1.2.1.-, 1.2.1.18, 1.2.1.75
   H(+) + malonyl-CoA(5-) + NADPH <=> CoA + 3-oxopropanoate + NADP(+)  (intracellular)
   Genes: BCAL1439 or BCAM1151 or BCAM1442 or BCAM2194

13. 5,10-methylenetetrahydrofolate:NADP+ oxidoreductase (MNXR3642_i), EC 1.5.1.5
   (6R)-5,10-methylenetetrahydrofolate + NADP(+) <=> (6R)-5,10-methenyltetrahydrofolate + NADPH  (intracellular)
   Genes: BCAL2212 or MetaCyc_GJI4_2258_MONOMER

14. 5,10-Methenyltetrahydrofolate 5-hydrolase (decyclizing) (MNXR3641_i), EC 3.5.4.9, 6.3.4.3
   H2O + (6R)-5,10-methenyltetrahydrofolate <=> H(+) + 10-formyltetrahydrofolate(2-)  (intracellular)
   Genes: BCAL2212 or MetaCyc_GJI4_2258_MONOMER

15. Formate:tetrahydrofolate ligase (ADP-forming) (MNXR2319_i), EC 3.5.4.9, 6.3.4.3
   ATP + formate + (6S)-5,6,7,8-tetrahydrofolate <=> 10-formyltetrahydrofolate(2-) + ADP + phosphate  (intracellular)
   Genes: BCAL2415 or BCAL2722 or BCAL3336 or MetaCyc_GJI4_2258_MONOMER

16. formate:NADP+ oxidoreductase (MNXR6148_i), EC 1.2.1.2, 1.2.1.43
   formate + NADP(+) <=> CO(2) + NADPH  (intracellular)
   Genes: BCAL2976 or BCAL2977 or BCAL2978 or BCAL2979 or BCAM1017 or BCAM1019 or BCAM1020 or MetaCyc_GJI4_4640_MONOMER

17. phosphate:oxaloacetate carboxy-lyase (adding phosphate;phosphoenolpyruvate-forming) (MNXR4381_i), EC 4.1.1.31
   H(+) + oxaloacetate + phosphate <=> CO(2) + H2O + phosphoenolpyruvate  (intracellular)
   Genes: BCAL2631 or BCAM1581

18. pyruvate:ferredoxin 2-oxidoreductase (CoA-acetylating) (MNXR56605_i), EC 1.2.7.-, 1.2.7.1
   H(+) + CO(2) + reduced ferredoxin + acetyl-CoA(4-) <=> CoA + oxidized ferredoxin + pyruvate  (intracellular)
   Genes: BCAL1215 or BCAL1517 or BCAL1909 or BCAL1910 or BCAL1911 or BCAL2207 or BCAL2208 or BCAL2209 or BCAM1942 or BCAM1944 or BCAS0711

19. 2-oxoglutarate:ferredoxin oxidoreductase (decarboxylating) (MNXR3972_i), EC 1.2.7.3
   2 H(+) + CO(2) + 2 reduced ferredoxin + succinyl-CoA(5-) <=> CoA + 2 oxidized ferredoxin + 2-oxoglutarate  (intracellular)
   Genes: BCAL1215 or BCAL1515 or BCAL1516 or BCAL1517 or BCAL2207

20. ATP:pyruvate,water phosphotransferase (MNXR4414_i), EC 2.7.9.2
   H2O + pyruvate + ATP <=> 2 H(+) + AMP + phosphoenolpyruvate + phosphate  (intracellular)
   Genes: BCAL2074 or BCAL2840 or MetaCyc_GJI4_2112_MONOMER

21. Pyruvate:carbon-dioxide ligase (ADP-forming) (MNXR4112_i), EC 6.4.1.1
   pyruvate + ATP + bicarbonate <=> H(+) + oxaloacetate + ADP + phosphate  (intracellular)
   Genes: MetaCyc_GJI4_3501_MONOMER

22. acetyl-CoA:oxaloacetate C-acetyltransferase [(pro-S)-carboxymethyl-forming, ADP-phosphorylating] (MNXR389_i), EC 2.3.3.8, 4.1.3.6
   CoA + citrate + ATP <=> acetyl-CoA(4-) + oxaloacetate + ADP + phosphate  (intracellular)
   Genes: BCAL2746 or BCAM0972 or BCAM0964 or BCAS0023

23. Acetate:CoA ligase (AMP-forming) (MNXR453_i), EC 6.2.1.1
   diphosphate(3-) + AMP + acetyl-CoA(4-) <=> CoA + acetate + ATP  (intracellular)
   Genes: BCAL1287 or BCAL2284 or BCAM2195 or BCAM2372 or BCAS0739 or MetaCyc_GJI4_7222_MONOMER or MetaCyc_GJI4_1316_MONOMER or MetaCyc_GJI4_6005_MONOMER or MetaCyc_GJI4_2332_MONOMER

24. ATP:acetate phosphotransferase (MNXR390_i), EC 2.7.2.1, 2.7.2.15
   acetyl phosphate(2-) + ADP <=> acetate + ATP  (intracellular)
   Genes: BCAM0293 or MetaCyc_GJI4_3915_MONOMER

25. Acetyl-CoA:acetyl-CoA C-acetyltransferase (MNXR341_i), EC 2.3.1.16, 2.3.1.9
   CoA + acetoacetyl-CoA(4-) <=> 2 acetyl-CoA(4-)  (intracellular)
   Genes: BCAL0832 or BCAL1862 or BCAL1977 or BCAM1623 or BCAM1629 or BCAS0608 or BCAS0737

26. acetyl-CoA:phosphate acetyltransferase (MNXR4502_i), EC 2.3.1.8
   CoA + acetyl phosphate(2-) <=> acetyl-CoA(4-) + phosphate  (intracellular)
   Genes: BCAM0298 or BCAM1181 or MetaCyc_GJI4_3920_MONOMER or MetaCyc_GJI4_4805_MONOMER

27. Acetyl-CoA:carbon-dioxide ligase (ADP-forming) (MNXR358_i), EC 6.4.1.2
   H(+) + malonyl-CoA(5-) + ADP + phosphate <=> acetyl-CoA(4-) + ATP + bicarbonate  (intracellular)
   Genes: BCAL0660 or BCAL2148 or BCAL3420 or BCAL3421 or BCAM0994

28. citrate hydro-lyase (cis-aconitate-forming) (MNXR443_i), EC 4.2.1.3, 4.2.1.4
   H2O + cis-aconitate(3-) <=> citrate  (intracellular)
   Genes: BCAM0961 or BCAM1833 or BCAM2701 or MetaCyc_GJI4_4583_MONOMER or MetaCyc_GJI4_5463_MONOMER or MetaCyc_GJI4_6343_MONOMER

29. 3-Hydroxypropionyl-CoA hydro-lyase (MNXR4458_i), EC 4.2.1.116, 4.2.1.17
   H2O + acryloyl-CoA(4-) <=> 3-hydroxypropanoyl-CoA(4-)  (intracellular)
   Genes: BCAL0409 or BCAL0687 or BCAM1632 or BCAM1634

30. (3S)-citramalyl-CoA hydro-lyase (mesaconyl-C4-CoA-forming) (MNXR61082_i)
   (3S)-citramalyl-CoA(5-) <=> mesaconyl-C4-CoA + H2O  (intracellular)
   Genes: BCAS0019

Genes: BCAL1287, BCAL2284, BCAM2195, BCAM2372, BCAS0739, MetaCyc_GJI4_7222_MONOMER, MetaCyc_GJI4_1316_MONOMER, MetaCyc_GJI4_6005_MONOMER, MetaCyc_GJI4_2332_MONOMER, BCAL0956, BCAL0957, BCAL2287, BCAL2908, MetaCyc_GJI4_2335_MONOMER, MetaCyc_GJI4_2968_MONOMER, BCAM0961, BCAM1833, BCAM2701, MetaCyc_GJI4_4583_MONOMER, MetaCyc_GJI4_5463_MONOMER, MetaCyc_GJI4_6343_MONOMER, BCAM0965, MetaCyc_GJI4_4587_MONOMER, BCAL0716, BCAL0885, BCAL1979, BCAM0656, BCAM1712, BCAM2293, BCAS0607, BCAL0409, BCAL0687, BCAM1632, BCAM1634, MetaCyc_GJI4_4202_MONOMER, MetaCyc_GJI4_4827_MONOMER, MetaCyc_GJI4_5258_MONOMER, MetaCyc_GJI4_5260_MONOMER, MetaCyc_GJI4_5337_MONOMER, MetaCyc_GJI4_5820_MONOMER, MetaCyc_GJI4_5821_MONOMER, MetaCyc_GJI4_6066_MONOMER, MetaCyc_GJI4_6335_MONOMER, MetaCyc_GJI4_715_MONOMER, MetaCyc_GJI4_744_MONOMER, MetaCyc_GJI4_912_MONOMER, MetaCyc_GJI4_2375_MONOMER, BCAL0832, BCAL1862, BCAL1977, BCAM1623, BCAM1629, BCAS0608, BCAS0737, BCAL3198, MetaCyc_GJI4_3279_MONOMER, BCAM0298, BCAM1181, MetaCyc_GJI4_3920_MONOMER, MetaCyc_GJI4_4805_MONOMER, BCAM0293, MetaCyc_GJI4_3915_MONOMER, BCAL2735, BCAL2736, BCAL2631, BCAM1581, BCAL2074, BCAL2840, MetaCyc_GJI4_2112_MONOMER, BCAL0660, BCAL2148, BCAL3420, BCAL3421, BCAM0994, BCAL1439, BCAM1151, BCAM1442, BCAM2194, BCAM0967, BCAM0968, BCAM0969, BCAM0970, BCAL0147, MetaCyc_GJI4_154_MONOMER, BCAL2212, MetaCyc_GJI4_2258_MONOMER, BCAL2415, BCAL2722, BCAL3336, BCAL1215, BCAL1517, BCAL1909, BCAL1910, BCAL1911, BCAL2207, BCAL2208, BCAL2209, BCAM1942, BCAM1944, BCAS0711, BCAL2746, BCAM0972, BCAM0964, BCAS0023, BCAL1515, BCAL1516, BCAL2976, BCAL2977, BCAL2978, BCAL2979, BCAM1017, BCAM1019, BCAM1020, MetaCyc_GJI4_4640_MONOMER, BCAS0019, MetaCyc_GJI4_3501_MONOMER